# Thiamine metabolism - Burkholderia sp. THE68
KEGG pathway burt00730
Organism: Burkholderia sp. THE68 (Prokaryotes > Bacteria > Betaproteobacteria > Burkholderia)
The steps and any description are KEGG's general ones. This genome's genes are matched to them by orthology.
Only part of this genome's gene assignments is listed here.
Class: Metabolism > Metabolism of cofactors and vitamins

[Thiamine salvage pathway, HMP/HET => TMP (module M00899, complete in this genome)]
(1) 5-(2-Hydroxyethyl)-4-methylthiazole => 4-Methyl-5-(2-phosphooxyethyl)thiazole. ATP + 5-(2-Hydroxyethyl)-4-methylthiazole <=> ADP + 4-Methyl-5-(2-phosphooxyethyl)thiazole (R04448, EC 2.7.1.50). Catalysed by hydroxyethylthiazole kinase: thiM (BTHE68_10390).
(2) New starting compound: 4-Amino-5-hydroxymethyl-2-methylpyrimidine => 4-Amino-2-methyl-5-(phosphooxymethyl)pyrimidine. Reaction R03471.
(3) 4-Amino-2-methyl-5-(phosphooxymethyl)pyrimidine => 4-Amino-5-hydroxymethyl-2-methylpyrimidine diphosphate. Reaction R04509.
(4) 4-Amino-5-hydroxymethyl-2-methylpyrimidine diphosphate + 4-Methyl-5-(2-phosphooxyethyl)thiazole => Thiamin monophosphate. 4-Amino-5-hydroxymethyl-2-methylpyrimidine diphosphate + 4-Methyl-5-(2-phosphooxyethyl)thiazole <=> Diphosphate + Thiamin monophosphate (R03223, EC 2.5.1.3). Catalysed by thiamine-phosphate pyrophosphorylase: thiE_1 (BTHE68_10380), thiE_2 (BTHE68_22740).

[Thiamine biosynthesis, prokaryotes, AIR (+ DXP/glycine) => TMP/TPP (module M00895, partly present)]
(1) Sulfur-carrier protein => Adenylyl-[sulfur-carrier protein]. Reaction R07459.
(2) Adenylyl-[sulfur-carrier protein] => Thiocarboxy-[sulfur-carrier protein]. Reaction R07461.
(3) New starting compound: Glycine => Iminoglycine. Glycine + Oxygen <=> Iminoglycine + Hydrogen peroxide (R07463, EC 1.4.3.19). Catalysed by glycine oxidase: thiO (BTHE68_22770).
(4) 1-Deoxy-D-xylulose 5-phosphate + Iminoglycine + Thiocarboxy-[sulfur-carrier protein] => 2-[(2R,5Z)-2-Carboxy-4-methylthiazol-5(2H)-ylidene]ethyl phosphate. 1-Deoxy-D-xylulose 5-phosphate + Iminoglycine + Thiocarboxy-[sulfur-carrier protein] <=> 2-[(2R,5Z)-2-Carboxy-4-methylthiazol-5(2H)-ylidene]ethyl phosphate + Sulfur-carrier protein + 2 H2O (R10247, EC 2.8.1.10). Catalysed by thiazole synthase: thiG (BTHE68_22750).
(5) 2-[(2R,5Z)-2-Carboxy-4-methylthiazol-5(2H)-ylidene]ethyl phosphate => 2-(2-Carboxy-4-methylthiazol-5-yl)ethyl phosphate. Reaction R09977.
(6) New starting compound: Aminoimidazole ribotide => 4-Amino-2-methyl-5-(phosphooxymethyl)pyrimidine. Aminoimidazole ribotide + S-Adenosyl-L-methionine <=> 4-Amino-2-methyl-5-(phosphooxymethyl)pyrimidine + 5'-Deoxyadenosine + L-Methionine + Formate + CO (R03472, EC 4.1.99.17). Catalysed by phosphomethylpyrimidine synthase: thiC (BTHE68_08680).
(7) 4-Amino-2-methyl-5-(phosphooxymethyl)pyrimidine => 4-Amino-5-hydroxymethyl-2-methylpyrimidine diphosphate. Reaction R04509.
(8) 4-Amino-5-hydroxymethyl-2-methylpyrimidine diphosphate + 2-(2-Carboxy-4-methylthiazol-5-yl)ethyl phosphate => Thiamin monophosphate. 4-Amino-5-hydroxymethyl-2-methylpyrimidine diphosphate + 2-(2-Carboxy-4-methylthiazol-5-yl)ethyl phosphate <=> Thiamin monophosphate + Diphosphate + CO2 (R10712, EC 2.5.1.3). Catalysed by thiamine-phosphate pyrophosphorylase: thiE_1, thiE_2.
(9) Thiamin monophosphate => Thiamin diphosphate. ATP + Thiamin monophosphate <=> ADP + Thiamin diphosphate (R00617, EC 2.7.4.16). Catalysed by thiamine-monophosphate kinase: thiL (BTHE68_21110).

[Further reactions]
- Thiamin monophosphate => Thiamine. Thiamin monophosphate + H2O <=> Thiamine + Orthophosphate (R02135, EC 3.1.3.100). Catalysed by ribosome biogenesis GTPase / thiamine phosphate phosphatase: rsgA (BTHE68_18400).
- Thiamin diphosphate => Thiamin monophosphate. Thiamin diphosphate + H2O <=> Thiamin monophosphate + Orthophosphate (R00615, EC 3.6.1.-). Catalysed by ribosome biogenesis GTPase / thiamine phosphate phosphatase: rsgA.
- Thiamin diphosphate => Thiamin triphosphate. Thiamin diphosphate + ADP <=> Thiamin triphosphate + AMP (R11319, EC 2.7.4.3). Catalysed by adenylate kinase: adk (BTHE68_20150).
- D-Glyceraldehyde 3-phosphate + Pyruvate => 1-Deoxy-D-xylulose 5-phosphate. Pyruvate + D-Glyceraldehyde 3-phosphate <=> 1-Deoxy-D-xylulose 5-phosphate + CO2 (R05636, EC 2.2.1.7). Catalysed by 1-deoxy-D-xylulose-5-phosphate synthase: dxs (BTHE68_28340).
- [Enzyme]-cysteine + L-Cysteine => [Enzyme]-S-sulfanylcysteine. [Enzyme]-cysteine + L-Cysteine <=> [Enzyme]-S-sulfanylcysteine + L-Alanine (R07460, EC 2.8.1.7). Catalysed by cysteine desulfurase: iscS_1 (BTHE68_15290), iscS_2 (BTHE68_55080).

[Modules complete in this genome]
- Thiamine salvage pathway, HMP/HET => TMP (M00899)
